One subsystem of AGORA2 Streptococcus agalactiae BSU447, a genome-scale metabolic model of Streptococcus agalactiae BSU447, version 2.01: 4 reactions and 3 genes.

- Dimethylallyl diphosphate + Isopentenyl diphosphate => Geranyl diphosphate + Diphosphate in the cytosol. Dimethylallyltranstransferase (EC 2.5.1.1), encoded by unknown genes and SAG0096_RS121245 and unknown gene.
- Geranyl diphosphate + Isopentenyl diphosphate => Farnesyl diphosphate + Diphosphate in the cytosol. Geranyltranstransferase (EC 2.5.1.10), encoded by (unknown gene and SAG0096_RS121245 and unknown genes or SAG0096_RS121245.
- Farnesyl diphosphate + Isopentenyl diphosphate => 2-trans,6-trans,10-trans-geranylgeranyl diphosphate(3-) + Diphosphate in the cytosol. Farnesyltranstransferase (EC 2.5.1.29), encoded by SAG0096_RS118580.
- Farnesyl diphosphate + Isopentenyl diphosphate => Diphosphate + trans,trans,cis-Geranylgeranyl diphosphate in the cytosol. Farnesyltranstransferase (Trans, Trans, Cis-Geranylgeranyl Diphosphate-Generating) (EC 2.5.1.-), encoded by SAG0096_RS112830.

Genes: SAG0096_RS121245, SAG0096_RS118580, SAG0096_RS112830

Subsystem: Cholesterol metabolism